filtered-Reactions.tbl (DriesClose/Validation-PaRMMoSaHN): fatty acid salvage
Organism: an organism or community that the file does not name
33 reactions.

1. Butanoate:CoA ligase (AMP-forming) (rxn00873_c0), EC 6.2.1.3
   ATP + CoA + Butyrate → H+ + AMP + PPi + Butyryl-CoA  (cytosol)
   KEGG R01176; MetaNetX MNXR106852

2. Palmitate:CoA ligase (AMP-forming) (rxn00947_c0), EC 6.2.1.3
   ATP + CoA + Palmitate → H+ + AMP + PPi + Palmitoyl-CoA  (cytosol)
   KEGG R01280; MetaNetX MNXR99153

3. FACOAL140(ISO) (rxn05247_c0), EC 6.2.1.3
   ATP + CoA + fa1 → AMP + PPi + fa1coa  (cytosol)

4. FACOAL150(anteiso) (rxn05248_c0), EC 6.2.1.3
   ATP + CoA + fa4 → AMP + PPi + fa4coa  (cytosol)

5. FACOAL150(ISO) (rxn05249_c0), EC 6.2.1.3
   ATP + CoA + fa3 → AMP + PPi + fa3coa  (cytosol)

6. FACOAL160(ISO) (rxn05250_c0), EC 6.2.1.3
   ATP + CoA + fa6 → AMP + PPi + fa6coa  (cytosol)

7. FACOAL170(anteiso) (rxn05251_c0), EC 6.2.1.3
   ATP + CoA + fa12 → AMP + PPi + fa12coa  (cytosol)

8. FACOAL170(ISO) (rxn05252_c0), EC 6.2.1.3
   ATP + CoA + fa11 → AMP + PPi + fa11coa  (cytosol)

9. acyl-coenzyme A ligase (rxn05736_c0), EC 6.2.1.3
   ATP + CoA + Myristic acid → H+ + AMP + PPi + Myristoyl-CoA  (cytosol)

10. fatty-acid-CoA ligase (decanoate transport via vectoral Co-A coupling) (rxn08448_c0), EC 6.2.1.3
   ATP [cytosol] + CoA [cytosol] + H+ [extracellular space] + Decanoate [extracellular space] → 2 H+ [cytosol] + AMP [cytosol] + PPi [cytosol] + Decanoyl-CoA [cytosol]

11. fatty-acid-CoA ligase (dodecanoate transport via vectoral Co-A coupling) (rxn08449_c0), EC 6.2.1.3
   ATP [cytosol] + CoA [cytosol] + H+ [extracellular space] + ddca [extracellular space] → 2 H+ [cytosol] + AMP [cytosol] + PPi [cytosol] + Lauroyl-CoA [cytosol]

12. fatty-acid-CoA ligase (tetradecanoate transport via vectoral Co-A coupling) (rxn08450_c0), EC 6.2.1.3
   ATP [cytosol] + CoA [cytosol] + H+ [extracellular space] + Myristic acid [extracellular space] → 2 H+ [cytosol] + AMP [cytosol] + PPi [cytosol] + Myristoyl-CoA [cytosol]

13. fatty-acid-CoA ligase (tetradecenoate transport via vectoral Co-A coupling) (rxn08451_c0), EC 6.2.1.3
   ATP [cytosol] + CoA [cytosol] + H+ [extracellular space] + tetradecenoate [extracellular space] → H+ [cytosol] + AMP [cytosol] + PPi [cytosol] + Tetradecenoyl-CoA [cytosol]

14. fatty-acid-CoA ligase (hexadecanoate transport via vectoral Co-A coupling) (rxn08452_c0), EC 6.2.1.3
   ATP [cytosol] + CoA [cytosol] + H+ [extracellular space] + Palmitate [extracellular space] → 2 H+ [cytosol] + AMP [cytosol] + PPi [cytosol] + Palmitoyl-CoA [cytosol]

15. fatty-acid-CoA ligase (hexadecenoate transport via vectoral Co-A coupling) (rxn08453_c0), EC 6.2.1.3
   ATP [cytosol] + CoA [cytosol] + H+ [extracellular space] + hexadecenoate [extracellular space] → H+ [cytosol] + AMP [cytosol] + PPi [cytosol] + Hexadecenoyl-CoA [cytosol]

16. fatty-acid-CoA ligase (octadecanoate transport via vectoral Co-A coupling) (rxn08454_c0), EC 6.2.1.3
   ATP [cytosol] + CoA [cytosol] + H+ [extracellular space] + ocdca [extracellular space] → 2 H+ [cytosol] + AMP [cytosol] + PPi [cytosol] + strcoa [cytosol]

17. fatty-acid-CoA ligase (octadecenoate transport via vectoral Co-A coupling) (rxn08455_c0), EC 6.2.1.3
   ATP [cytosol] + CoA [cytosol] + H+ [extracellular space] + octadecenoate [extracellular space] → H+ [cytosol] + AMP [cytosol] + PPi [cytosol] + Octadecenoyl-CoA [cytosol]

18. fatty-acid-CoA ligase (hexanoate transport via vectoral Co-A coupling) (rxn08456_c0), EC 6.2.1.3
   ATP [cytosol] + CoA [cytosol] + H+ [extracellular space] + Hexanoate [extracellular space] → 2 H+ [cytosol] + AMP [cytosol] + PPi [cytosol] + Hexanoyl-CoA [cytosol]

19. fatty-acid-CoA ligase (octanoate transport via vectoral Co-A coupling) (rxn08457_c0), EC 6.2.1.3
   ATP [cytosol] + CoA [cytosol] + H+ [extracellular space] + octanoate [extracellular space] → 2 H+ [cytosol] + AMP [cytosol] + PPi [cytosol] + Octanoyl-CoA [cytosol]

20. octanoyl-CoA ligase (rxn09444_c0), EC 6.2.1.3
   ATP + CoA + octanoate → H+ + AMP + PPi + Octanoyl-CoA  (cytosol)
   MetaNetX MNXR99205

21. fatty-acid--CoA ligase (octadecynoate) (rxn09447_c0), EC 6.2.1.3
   ATP + CoA + octadecynoate → AMP + PPi + Octadecynoyl-CoA  (cytosol)

22. acyl-coenzyme A ligase (rxn09449_c0), EC 6.2.1.3
   ATP + CoA + ocdca → H+ + AMP + PPi + strcoa  (cytosol)
   MetaNetX MNXR99164

23. acyl-coenzyme A ligase (rxn09452_c0), EC 6.2.1.3
   ATP + CoA + ddca → H+ + AMP + PPi + Lauroyl-CoA  (cytosol)
   MetaNetX MNXR120051

24. fatty-acid--CoA ligase (decanoate), peroxisomal (rxn09453_c0), EC 6.2.1.3
   ATP + CoA + Decanoate → H+ + AMP + PPi + Decanoyl-CoA  (cytosol)
   MetaNetX MNXR118203

25. fatty-acid--CoA ligase (Iso-C16:1) (rxn10019_c0), EC 6.2.1.3
   ATP + CoA + Fatty acid (Iso-C16:1) ⇌ H+ + AMP + PPi + Iso-C16:1 CoA  (cytosol)

26. fatty-acid--CoA ligase (anteiso-C17:1) (rxn10020_c0), EC 6.2.1.3
   ATP + CoA + Fatty acid (Anteiso-C17:1) ⇌ H+ + AMP + PPi + Anteiso-C17:1 CoA  (cytosol)

27. fatty-acid--CoA ligase (Iso-C17:1) (rxn10021_c0), EC 6.2.1.3
   ATP + CoA + Fatty acid (Iso-C17:1) ⇌ H+ + AMP + PPi + Iso-C17:1 CoA  (cytosol)

28. fatty-acid--CoA ligase (Iso-C14:0) (rxn10404_c0), EC 6.2.1.3
   ATP + CoA + fa1 → AMP + PPi + Iso-C14:0 CoA  (cytosol)

29. fatty-acid--CoA ligase (anteiso-C15:0) (rxn10405_c0), EC 6.2.1.3
   ATP + CoA + fa4 → AMP + PPi + Anteiso-C15:0 CoA  (cytosol)

30. fatty-acid--CoA ligase (Iso-C15:0) (rxn10406_c0), EC 6.2.1.3
   ATP + CoA + fa3 → AMP + PPi + Iso-C15:0 CoA  (cytosol)

31. fatty-acid--CoA ligase (Iso-C16:0) (rxn10407_c0), EC 6.2.1.3
   ATP + CoA + fa6 → AMP + PPi + Iso-C16:0 CoA  (cytosol)

32. fatty-acid--CoA ligase (Iso-C17:0) (rxn10409_c0), EC 6.2.1.3
   ATP + CoA + fa11 → AMP + PPi + Iso-C17:0 CoA  (cytosol)

33. acyl coa transferase (c18:1(c9)) (rxn12282_c0), EC 6.2.1.3
   ATP + CoA + Oleate → H+ + AMP + PPi + cis-octadec-9-enoyl-coa  (cytosol)
   MetaNetX MNXR122919